AGORA2 Salmonella enterica subsp enterica serovar Gallinarum str 287 91: Zeatin biosynthesis
Organism: Salmonella enterica subsp enterica serovar Gallinarum str 287 91
3 reactions and 3 genes.

1. 2-Isopentenyl-diphosphate:ATP delta2-isopentenyltransferase
   ATP + Dimethylallyl diphosphate + H+ <-> Isopentenyladenosine-5-triphosphate + Diphosphate  (cytosol)
   Genes: WP_000764713.1 or SG_RS16035

2. O-Acetyl-L-serine acetate-lyase (adding N6-substituted adenine)
   O-Acetyl-L-serine + trans-Zeatin <-> Acetate + H+ + Lupinate  (cytosol)
   Genes: WP_001109232.1

3. 2-Isopentenyl-diphosphate:ADP delta2-isopentenyltransferase
   ADP + Dimethylallyl diphosphate + H+ <-> Isopnetenyladenosine-5-diphosphate + Diphosphate  (cytosol)
   Genes: WP_000764713.1 or SG_RS16035

Genes: WP_000764713.1, SG_RS16035, WP_001109232.1